Cardiolipin Biosynthesis CL(22:5(7Z,10Z,13Z,16Z,19Z)/16:0/16:1(9Z)/22:6(4Z,7Z,10Z,13Z,16Z,19Z)) (SMP0234041)

Organism: Homo sapiens
Category: Metabolite Pathway / Metabolic

Reactions among these elements
1. Cytidine triphosphate + PA(22:5(7Z,10Z,13Z,16Z,19Z)/16:0) => Pyrophosphate + CDP-DG(22:5(7Z,10Z,13Z,16Z,19Z)/16:0); catalysed by Phosphatidate cytidylyltransferase 2 (CDS2)
2. Dihydroxyacetone phosphate + NADH => Glycerol 3-phosphate + NAD; catalysed by Glycerol-3-phosphate dehydrogenase [NAD(+)], cytoplasmic (GPD1)
3. CDP-DG(22:5(7Z,10Z,13Z,16Z,19Z)/16:0) + Glycerol 3-phosphate => PGP(22:5(7Z,10Z,13Z,16Z,19Z)/16:0) + Cytidine monophosphate; catalysed by CDP-diacylglycerol--glycerol-3-phosphate 3-phosphatidyltransferase, mitochondrial (PGS1)
4. Clupanodonoyl-CoA + Glycerol 3-phosphate => Coenzyme A + LysoPA(22:5(7Z,10Z,13Z,16Z,19Z)/0:0); catalysed by Glycerol-3-phosphate acyltransferase (GPAM)

Proteins
Glycerol-3-phosphate dehydrogenase [NAD(+)], cytoplasmic (GPD1, P21695); 1-Acyl-sn-glycerol-3-phosphate acyltransferase epsilon (AGPAT5, Q9NUQ2); Phosphatidate cytidylyltransferase 2 (CDS2, O95674); CDP-diacylglycerol--glycerol-3-phosphate 3-phosphatidyltransferase, mitochondrial (PGS1, Q32NB8); Phosphatidylglycerophosphatase and protein-tyrosine phosphatase 1 (PTPMT1, Q8WUK0); Cardiolipin synthase (CRLS1, Q9UJA2); Glycerol-3-phosphate acyltransferase

Genes in the diagram
GPAM

Metabolites
CDP-DG(16:1(9Z)/22:6(4Z,7Z,10Z,13Z,16Z,19Z)); CDP-DG(22:5(7Z,10Z,13Z,16Z,19Z)/16:0); Clupanodonoyl-CoA; Coenzyme A; Cytidine monophosphate; Cytidine triphosphate; Dihydroxyacetone phosphate; Glycerol 3-phosphate; Hydrogen Ion; LysoPA(22:5(7Z,10Z,13Z,16Z,19Z)/0:0); NAD; NADH; PA(22:5(7Z,10Z,13Z,16Z,19Z)/16:0); PG(16:0/16:0); PGP(22:5(7Z,10Z,13Z,16Z,19Z)/16:0); Phosphate; Pyrophosphate; Water

Summary
Cardiolipin (CL) is an important component of the inner mitochondrial membrane where it constitutes about 20% of the total lipid composition. It is essential for the optimal function of numerous enzymes that are involved in mitochondrial energy metabolism (Wikipedia). Cardiolipin biosynthesis occurs mainly in the mitochondria, but there also exists an alternative synthesis route for CDP-diacylglycerol that takes place in the endoplasmic reticulum. This second route may supplement this pathway. All membrane-localized enzymes are coloured dark green in the image. First, dihydroxyacetone phosphate (or glycerone phosphate) from glycolysis is used by the cytosolic enzyme glycerol-3-phosphate dehydrogenase [NAD(+)] to synthesize sn-glycerol 3-phosphate. Second, the mitochondrial outer membrane enzyme glycerol-3-phosphate acyltransferase esterifies an acyl-group to the sn-1 position of sn-glycerol 3-phosphate to form 1-acyl-sn-glycerol 3-phosphate (lysophosphatidic acid or LPA). Third, the enzyme 1-acyl-sn-glycerol-3-phosphate acyltransferase converts LPA into phosphatidic acid (PA or 1,2-diacyl-sn-glycerol 3-phosphate) by esterifying an acyl-group to the sn-2 position of the glycerol backbone. PA is then transferred to the inner mitochondrial membrane to continue cardiolipin synthesis. Fourth, magnesium-dependent phosphatidate cytidylyltransferase catalyzes the conversion of PA into CDP-diacylglycerol. Fifth, CDP-diacylglycerol--glycerol-3-phosphate 3-phosphatidyltransferase synthesizes phosphatidylglycerophosphate (PGP). Sixth, phosphatidylglycerophosphatase and protein-tyrosine phosphatase dephosphorylates PGP to form phosphatidylglycerol (PG). Last, cardiolipin synthase catalyzes the synthesis of cardiolipin by transferring a phosphatidyl group from a second CDP-diacylglycerol to PG. It requires a divalent metal cation cofactor.

References
PMID 16678169, PMID 21173190, PMID 22409430, PMID 16460752, PMID 24549054, PMID 7772607, PMID 14702039, PMID 17974005